Pathway: Biosynthesis of amino acids - Tateyamaria sp. SN3-11
KEGG pathway tate01230
Organism: Tateyamaria sp. SN3-11 (Prokaryotes > Bacteria > Alphaproteobacteria > Tateyamaria)
The steps and any description are KEGG's general ones. This genome's genes are matched to them by orthology.
Only part of this genome's gene assignments is listed here.
Class: Pathway map

This map presents a modular architecture of the biosynthesis pathways of twenty amino acids, which may be viewed as consisting of the core part and its extensions. The core part is the KEGG module for conversion of three-carbon compounds from glyceraldehyde-3P to pyruvate, together with the pathways around serine and glycine. This KEGG module is the most conserved one in the KEGG MODULE database and is found in almost all the completely sequenced genomes. The extensions are the pathways containing the reaction modules RM001, RM033, RM032, and RM002 for biosynthesis of branched-chain amino acids (left) and basic amino acids (bottom), and the pathways for biosynthesis of histidine and aromatic amino acids (top right). It is interesting to note that the so-called essential amino acids that cannot be synthesized in human and other organisms generally appear in these extensions. Furthermore, the bottom extension of basic amino acids appears to be most divergent containing multiple pathways for lysine biosynthesis and multiple gene sets for arginine biosynthesis.

Pentose phosphate pathway, non-oxidative phase, fructose-6P => ribose-5P (module M00007, complete in this genome)
1) D-Fructose 6-phosphate + D-Glyceraldehyde 3-phosphate <=> D-Erythrose 4-phosphate + D-Xylulose 5-phosphate (R01067, EC 2.2.1.1). Catalysed by transketolase: tkt (ACMHLQ_02705).
2) D-Erythrose 4-phosphate + D-Fructose 6-phosphate <=> Sedoheptulose 7-phosphate + D-Glyceraldehyde 3-phosphate. Sedoheptulose 7-phosphate + D-Glyceraldehyde 3-phosphate <=> D-Erythrose 4-phosphate + D-Fructose 6-phosphate (R08575, EC 2.2.1.2). Catalysed by transaldolase: fsa (ACMHLQ_05855).
3) Sedoheptulose 7-phosphate + D-Glyceraldehyde 3-phosphate <=> D-Ribose 5-phosphate + D-Xylulose 5-phosphate (R01641, EC 2.2.1.1). Catalysed by transketolase: tkt.
4) D-Xylulose 5-phosphate <=> D-Ribulose 5-phosphate. Reaction R01529.
5) D-Ribulose 5-phosphate <=> D-Ribose 5-phosphate. D-Ribose 5-phosphate <=> D-Ribulose 5-phosphate (R01056, EC 5.3.1.6). Catalysed by ribose 5-phosphate isomerase A: rpiA (ACMHLQ_04475).

Isoleucine biosynthesis, threonine => 2-oxobutanoate => isoleucine (module M00570, complete in this genome)
1) L-Threonine => 2-Oxobutanoate. L-Threonine <=> 2-Oxobutanoate + Ammonia (R00996, EC 4.3.1.19). Catalysed by threonine dehydratase: ACMHLQ_13300, ACMHLQ_18135.
2) 2-Oxobutanoate => (S)-2-Aceto-2-hydroxybutanoate. Pyruvate + 2-Oxobutanoate <=> (S)-2-Aceto-2-hydroxybutanoate + CO2 (R08648, EC 2.2.1.6). Catalysed by acetolactate synthase I/III small subunit: ilvN (ACMHLQ_02320).
3) (S)-2-Aceto-2-hydroxybutanoate <=> (R)-3-Hydroxy-3-methyl-2-oxopentanoate (R05069, EC 1.1.1.86). Catalysed by ketol-acid reductoisomerase: ilvC (ACMHLQ_04255).
4) (R)-3-Hydroxy-3-methyl-2-oxopentanoate => (R)-2,3-Dihydroxy-3-methylpentanoate. (R)-2,3-Dihydroxy-3-methylpentanoate + NADP+ <=> (R)-3-Hydroxy-3-methyl-2-oxopentanoate + NADPH + H+ (R05068, EC 1.1.1.86). Catalysed by ketol-acid reductoisomerase: ilvC.
5) (R)-2,3-Dihydroxy-3-methylpentanoate => (S)-3-Methyl-2-oxopentanoic acid. Reaction R05070.
6) (S)-3-Methyl-2-oxopentanoic acid <=> L-Isoleucine. Reaction R02199.

Tryptophan biosynthesis, chorismate => tryptophan (module M00023, complete in this genome)
1) Chorismate => Anthranilate. Chorismate + Ammonia <=> Anthranilate + Pyruvate + H2O (R00985, EC 4.1.3.27). Catalysed by anthranilate synthase component I: trpE (ACMHLQ_21260). Alternatively: Chorismate + L-Glutamine <=> Anthranilate + Pyruvate + L-Glutamate (R00986, EC 4.1.3.27). Catalysed by anthranilate synthase component I: trpE.
2) Anthranilate => N-(5-Phospho-D-ribosyl)anthranilate. Reaction R01073.
3) N-(5-Phospho-D-ribosyl)anthranilate => 1-(2-Carboxyphenylamino)-1-deoxy-D-ribulose 5-phosphate. Reaction R03509.
4) 1-(2-Carboxyphenylamino)-1-deoxy-D-ribulose 5-phosphate => Indoleglycerol phosphate. Reaction R03508.
5) Indoleglycerol phosphate => L-Tryptophan. L-Serine + Indoleglycerol phosphate <=> L-Tryptophan + D-Glyceraldehyde 3-phosphate + H2O (R02722, EC 4.2.1.20). Catalysed by tryptophan synthase alpha chain: trpA (ACMHLQ_18365).

Glycolysis, core module involving three-carbon compounds (module M00002, partly present)
1) Glycerone phosphate <=> D-Glyceraldehyde 3-phosphate. D-Glyceraldehyde 3-phosphate <=> Glycerone phosphate (R01015, EC 5.3.1.1). Catalysed by triosephosphate isomerase (TIM): tpiA (ACMHLQ_02570).
2) D-Glyceraldehyde 3-phosphate <=> 3-Phospho-D-glyceroyl phosphate. D-Glyceraldehyde 3-phosphate + Orthophosphate + NAD+ <=> 3-Phospho-D-glyceroyl phosphate + NADH + H+ (R01061, EC 1.2.1.12). Catalysed by glyceraldehyde 3-phosphate dehydrogenase (phosphorylating): gap (ACMHLQ_02720), gap (ACMHLQ_02730).
3) 3-Phospho-D-glyceroyl phosphate <=> 3-Phospho-D-glycerate. ATP + 3-Phospho-D-glycerate <=> ADP + 3-Phospho-D-glyceroyl phosphate (R01512, EC 2.7.2.3). Catalysed by phosphoglycerate kinase: ACMHLQ_02910.
4) 3-Phospho-D-glycerate <=> 2-Phospho-D-glycerate. 2-Phospho-D-glycerate <=> 3-Phospho-D-glycerate (R01518, EC 5.4.2.12). Catalysed by 2,3-bisphosphoglycerate-independent phosphoglycerate mutase: gpmI (ACMHLQ_11540).
5) 2-Phospho-D-glycerate <=> Phosphoenolpyruvate. Reaction R00658.
6) Phosphoenolpyruvate => Pyruvate. ATP + Pyruvate <=> ADP + Phosphoenolpyruvate (R00200, EC 2.7.1.40). Catalysed by pyruvate kinase: pyk (ACMHLQ_14620).

Ornithine biosynthesis, glutamate => ornithine (module M00028, partly present)
1) L-Glutamate => N-Acetyl-L-glutamate. Reaction R00259.
2) N-Acetyl-L-glutamate => N-Acetyl-L-glutamate 5-phosphate. ATP + N-Acetyl-L-glutamate <=> ADP + N-Acetyl-L-glutamate 5-phosphate (R02649, EC 2.7.2.8). Catalysed by acetylglutamate kinase: argB (ACMHLQ_16095).
3) N-Acetyl-L-glutamate 5-phosphate => N-Acetyl-L-glutamate 5-semialdehyde. N-Acetyl-L-glutamate 5-semialdehyde + Orthophosphate + NADP+ <=> N-Acetyl-L-glutamate 5-phosphate + NADPH + H+ (R03443, EC 1.2.1.38). Catalysed by N-acetyl-gamma-glutamyl-phosphate reductase: argC (ACMHLQ_21165).
4) N-Acetyl-L-glutamate 5-semialdehyde => N-Acetylornithine. Reaction R02283.
5) N-Acetylornithine => L-Ornithine. N-Acetylornithine + H2O <=> Acetate + L-Ornithine (R00669, EC 3.5.1.16). Catalysed by acetylornithine deacetylase: argE (ACMHLQ_20595).

Urea cycle (module M00029, partly present)
1) Ammonia => Carbamoyl phosphate. Reaction R00149.
2) Carbamoyl phosphate + L-Ornithine => L-Citrulline. Carbamoyl phosphate + L-Ornithine <=> Orthophosphate + L-Citrulline (R01398, EC 2.1.3.3). Catalysed by ornithine carbamoyltransferase: argF (ACMHLQ_07465).
3) L-Citrulline + L-Aspartate => N-(L-Arginino)succinate. Reaction R01954.
4) N-(L-Arginino)succinate => L-Arginine + Fumarate. N-(L-Arginino)succinate <=> Fumarate + L-Arginine (R01086, EC 4.3.2.1). Catalysed by argininosuccinate lyase: argH (ACMHLQ_07965).
5) L-Arginine => L-Ornithine + Urea. L-Arginine + H2O <=> L-Ornithine + Urea (R00551, EC 3.5.3.1). Catalysed by arginase: rocF (ACMHLQ_23750).

Proline biosynthesis, glutamate => proline (module M00015, partly present)
1) L-Glutamate => L-Glutamyl 5-phosphate. ATP + L-Glutamate <=> ADP + L-Glutamyl 5-phosphate (R00239, EC 2.7.2.11). Catalysed by glutamate 5-kinase: proB (ACMHLQ_22570).
2) L-Glutamyl 5-phosphate => L-Glutamate 5-semialdehyde. Reaction R03313.
3) L-Glutamate 5-semialdehyde => (S)-1-Pyrroline-5-carboxylate. L-Glutamate 5-semialdehyde <=> (S)-1-Pyrroline-5-carboxylate + H2O (R03314). Non-enzymatic.
4) (S)-1-Pyrroline-5-carboxylate => L-Proline. L-Proline + NADP+ <=> (S)-1-Pyrroline-5-carboxylate + NADPH + H+ (R01251, EC 1.5.1.2). Catalysed by pyrroline-5-carboxylate reductase: proC (ACMHLQ_06630).

Further reactions
  Pyruvate => (S)-2-Acetolactate. (S)-2-Acetolactate + CO2 <=> 2 Pyruvate (R00226, EC 2.2.1.6). Catalysed by acetolactate synthase I/III small subunit: ilvN.
  (S)-2-Acetolactate <=> 3-Hydroxy-3-methyl-2-oxobutanoic acid (R05071, EC 1.1.1.86). Catalysed by ketol-acid reductoisomerase: ilvC.
  3-Hydroxy-3-methyl-2-oxobutanoic acid => (R)-2,3-Dihydroxy-3-methylbutanoate. (R)-2,3-Dihydroxy-3-methylbutanoate + NADP+ <=> 3-Hydroxy-3-methyl-2-oxobutanoic acid + NADPH + H+ (R04440, EC 1.1.1.86). Catalysed by ketol-acid reductoisomerase: ilvC.
  (2S,4S)-4-Hydroxy-2,3,4,5-tetrahydrodipicolinate => 2,3,4,5-Tetrahydrodipicolinate. 2,3,4,5-Tetrahydrodipicolinate + NAD+ + H2O <=> (2S,4S)-4-Hydroxy-2,3,4,5-tetrahydrodipicolinate + NADH + H+ (R04198, EC 1.17.1.8). Catalysed by 4-hydroxy-tetrahydrodipicolinate reductase: dapB (ACMHLQ_14145).
  (2S,4S)-4-Hydroxy-2,3,4,5-tetrahydrodipicolinate => 2,3,4,5-Tetrahydrodipicolinate. 2,3,4,5-Tetrahydrodipicolinate + NADP+ + H2O <=> (2S,4S)-4-Hydroxy-2,3,4,5-tetrahydrodipicolinate + NADPH + H+ (R04199, EC 1.17.1.8). Catalysed by 4-hydroxy-tetrahydrodipicolinate reductase: dapB.
  LL-2,6-Diaminoheptanedioate <=> meso-2,6-Diaminoheptanedioate (R02735, EC 5.1.1.7). Catalysed by diaminopimelate epimerase: dapF (ACMHLQ_10750).
  2,3,4,5-Tetrahydrodipicolinate => N-Succinyl-2-L-amino-6-oxoheptanedioate. Succinyl-CoA + 2,3,4,5-Tetrahydrodipicolinate + H2O <=> CoA + N-Succinyl-2-L-amino-6-oxoheptanedioate (R04365, EC 2.3.1.117). Catalysed by 2,3,4,5-tetrahydropyridine-2,6-dicarboxylate N-succinyltransferase: dapD (ACMHLQ_12060).
  L-Cystathionine => L-Homocysteine. L-Cystathionine + H2O <=> L-Homocysteine + Ammonia + Pyruvate (R01286, EC 4.4.1.13). Catalysed by cysteine-S-conjugate beta-lyase: ACMHLQ_15425.
  N-Acetyl-L-citrulline => L-Citrulline. N-Acetyl-L-citrulline + H2O <=> Acetate + L-Citrulline (R09107, EC 3.5.1.16). Catalysed by acetylornithine deacetylase: argE.
  2-Dehydro-3-deoxy-D-arabino-heptonate 7-phosphate => 3-Dehydroquinate. 2-Dehydro-3-deoxy-D-arabino-heptonate 7-phosphate <=> 3-Dehydroquinate + Orthophosphate (R03083, EC 4.2.3.4). Catalysed by 3-dehydroquinate synthase: aroB (ACMHLQ_23670).
  3-Dehydroquinate => 3-Dehydroshikimate. 3-Dehydroquinate <=> 3-Dehydroshikimate + H2O (R03084, EC 4.2.1.10). Catalysed by 3-dehydroquinate dehydratase II: aroQ (ACMHLQ_22625).
  Shikimate 3-phosphate => 5-O-(1-Carboxyvinyl)-3-phosphoshikimate. Phosphoenolpyruvate + Shikimate 3-phosphate <=> Orthophosphate + 5-O-(1-Carboxyvinyl)-3-phosphoshikimate (R03460, EC 2.5.1.19). Catalysed by 3-phosphoshikimate 1-carboxyvinyltransferase: aroA (ACMHLQ_18355).
  L-Methionine => S-Adenosyl-L-methionine. Orthophosphate + Diphosphate + S-Adenosyl-L-methionine <=> ATP + L-Methionine + H2O (R00177, EC 2.5.1.6). Catalysed by S-adenosylmethionine synthetase: metK (ACMHLQ_18235).
  O-Phospho-L-homoserine => L-Threonine. O-Phospho-L-homoserine + H2O <=> L-Threonine + Orthophosphate (R01466, EC 4.2.3.1). Catalysed by threonine synthase: thrC (ACMHLQ_05555).
  (R)-2-Methylmalate => 2-Methylmaleate. (R)-2-Methylmalate <=> 2-Methylmaleate + H2O (R03896, EC 4.2.1.35). Catalysed by 3-isopropylmalate/(R)-2-methylmalate dehydratase small subunit: leuD (ACMHLQ_13400).
  2-Methylmaleate => D-erythro-3-Methylmalate. 2-Methylmaleate + H2O <=> D-erythro-3-Methylmalate (R03898, EC 4.2.1.35). Catalysed by 3-isopropylmalate/(R)-2-methylmalate dehydratase small subunit: leuD.
  O-Phospho-L-serine => L-Serine. O-Phospho-L-serine + H2O <=> L-Serine + Orthophosphate (R00582, EC 3.1.3.3). Catalysed by phosphoserine phosphatase: serB (ACMHLQ_12140).
  Phenylpyruvate => L-Phenylalanine. L-Phenylalanine + 2-Oxoglutarate <=> Phenylpyruvate + L-Glutamate (R00694, EC 2.6.1.1, 2.6.1.9). Catalysed by aspartate aminotransferase: ACMHLQ_04850; histidinol-phosphate aminotransferase: hisC (ACMHLQ_17355).
  3-(4-Hydroxyphenyl)pyruvate => L-Tyrosine. L-Tyrosine + 2-Oxoglutarate <=> 3-(4-Hydroxyphenyl)pyruvate + L-Glutamate (R00734, EC 2.6.1.1, 2.6.1.9). Catalysed by aspartate aminotransferase: ACMHLQ_04850; histidinol-phosphate aminotransferase: hisC.
  Isocitrate => 2-Oxoglutarate. Isocitrate + NADP+ <=> 2-Oxoglutarate + CO2 + NADPH + H+ (R00267, EC 1.1.1.42). Catalysed by isocitrate dehydrogenase: ACMHLQ_22180.
  L-Serine => O-Acetyl-L-serine. L-Serine + Acetyl-CoA <=> O-Acetyl-L-serine + CoA (R00586, EC 2.3.1.30). Catalysed by serine O-acetyltransferase: cysE (ACMHLQ_02940).
  D-Ribose 5-phosphate => 5-Phospho-alpha-D-ribose 1-diphosphate. ATP + D-Ribose 5-phosphate <=> AMP + 5-Phospho-alpha-D-ribose 1-diphosphate (R01049, EC 2.7.6.1). Catalysed by ribose-phosphate pyrophosphokinase: ACMHLQ_17460.
  5-Phospho-alpha-D-ribose 1-diphosphate => 1-(5-Phospho-D-ribosyl)-ATP. 1-(5-Phospho-D-ribosyl)-ATP + Diphosphate <=> ATP + 5-Phospho-alpha-D-ribose 1-diphosphate (R01071, EC 2.4.2.17). Catalysed by ATP phosphoribosyltransferase: hisG (ACMHLQ_06655).
  Phosphoribosyl-AMP => 5-(5-Phospho-D-ribosylaminoformimino)-1-(5-phosphoribosyl)-imidazole-4-carboxamide. Phosphoribosyl-AMP + H2O <=> 5-(5-Phospho-D-ribosylaminoformimino)-1-(5-phosphoribosyl)-imidazole-4-carboxamide (R04037, EC 3.5.4.19). Catalysed by phosphoribosyl-AMP cyclohydrolase: hisI (ACMHLQ_21575).
  N-(5'-Phospho-D-1'-ribulosylformimino)-5-amino-1-(5''-phospho-D-ribosyl)-4-imidazolecarboxamide => D-erythro-1-(Imidazol-4-yl)glycerol 3-phosphate. N-(5'-Phospho-D-1'-ribulosylformimino)-5-amino-1-(5''-phospho-D-ribosyl)-4-imidazolecarboxamide + L-Glutamine <=> D-erythro-1-(Imidazol-4-yl)glycerol 3-phosphate + 1-(5'-Phosphoribosyl)-5-amino-4-imidazolecarboxamide + L-Glutamate (R04558, EC 4.3.2.10). Catalysed by imidazole glycerol-phosphate synthase subunit HisH: hisH (ACMHLQ_20175).
  3-(Imidazol-4-yl)-2-oxopropyl phosphate => L-Histidinol phosphate. L-Histidinol phosphate + 2-Oxoglutarate <=> 3-(Imidazol-4-yl)-2-oxopropyl phosphate + L-Glutamate (R03243, EC 2.6.1.9). Catalysed by histidinol-phosphate aminotransferase: hisC.
  alpha-Isopropylmalate => (2R,3S)-3-Isopropylmalate. (2R,3S)-3-Isopropylmalate <=> alpha-Isopropylmalate (R10170, EC 4.2.1.33). Catalysed by 3-isopropylmalate/(R)-2-methylmalate dehydratase small subunit: leuD.
  L-Aspartate <=> Oxaloacetate. L-Aspartate + 2-Oxoglutarate <=> Oxaloacetate + L-Glutamate (R00355, EC 2.6.1.1). Catalysed by aspartate aminotransferase: ACMHLQ_04850.
  L-Glutamine => L-Glutamate. 2 L-Glutamate + NADP+ <=> L-Glutamine + 2-Oxoglutarate + NADPH + H+ (R00114, EC 1.4.1.13). Catalysed by glutamate synthase (NADPH) large chain: gltB (ACMHLQ_13220); glutamate synthase (NADPH) small chain: ACMHLQ_13205.
  Glycine <=> L-Serine. 5,10-Methylenetetrahydrofolate + Glycine + H2O <=> Tetrahydrofolate + L-Serine (R00945, EC 2.1.2.1). Catalysed by glycine hydroxymethyltransferase: glyA (ACMHLQ_17785).
  L-Serine => Pyruvate. L-Serine <=> Pyruvate + Ammonia (R00220, EC 4.3.1.19). Catalysed by threonine dehydratase: ACMHLQ_13300, ACMHLQ_18135.
  (S)-1-Pyrroline-5-carboxylate => L-Proline. L-Proline + NAD+ <=> (S)-1-Pyrroline-5-carboxylate + NADH + H+ (R01248, EC 1.5.1.2). Catalysed by pyrroline-5-carboxylate reductase: proC.

Modules complete in this genome
  Cysteine biosynthesis, serine => cysteine (M00021)
  Shikimate pathway, phosphoenolpyruvate + erythrose-4P => chorismate (M00022)
  Tryptophan biosynthesis, chorismate => tryptophan (M00023)
  Citrate cycle, first carbon oxidation, oxaloacetate => 2-oxoglutarate (M00010)
  PRPP biosynthesis, ribose-5P => PRPP (M00005)
  Pentose phosphate pathway, non-oxidative phase, fructose-6P => ribose-5P (M00007)
  Isoleucine biosynthesis, threonine => 2-oxobutanoate => isoleucine (M00570)
  Leucine biosynthesis, 2-oxoisovalerate => 2-oxoisocaproate (M00432)
